Glycerophospholipid metabolism in Francisella philomiragia subsp. philomiragia ATCC 25017
Subsystem of KBase model GCF_000019285.1, a genome-scale metabolic model of Francisella philomiragia subsp. philomiragia ATCC 25017. It holds 104 reactions and 15 genes.
The model file names no subsystems; reactions are grouped by the subsystem or pathway that their identifiers have in BiGG, VMH, KEGG or MetaCyc, so a group may be only a fragment of its pathway.

1. Lysophospholipase L1 (2-acylglycerophosphoethanolamine, n-C16:1) (periplasm) (rxn08807_c0), EC 3.1.1.5
   H2O + 1-Acyl-sn-glycero-3-phosphoethanolamine hexadec-9-enoyl ⇌ H+ + Glycerophosphoethanolamine + hexadecenoate  (cytosol)
   Genes: FPHI_RS08440

2. Lysophospholipase L2 (2-acylglycerophosphoethanolamine, n-C12:0) (rxn08838_c0), EC 3.1.1.5
   H2O + 2-Acyl-sn-glycero-3-phosphoethanolamine dodecanoyl ⇌ H+ + Glycerophosphoethanolamine + ddca  (cytosol)
   Genes: FPHI_RS08440

3. Lysophospholipase L1 (2-acylglycerophosphoethanolamine, n-C18:1) (periplasm) (rxn08809_c0), EC 3.1.1.5
   H2O + L-2-Lysophosphatidylethanolamine ⇌ H+ + Glycerophosphoethanolamine + octadecenoate  (cytosol)
   Genes: FPHI_RS08440

4. Lysophospholipase L2 (2-acylglycerophosphoethanolamine, n-C16:0) (rxn08841_c0), EC 3.1.1.5
   H2O + 2-Acyl-sn-glycero-3-phosphoethanolamine (n-C16:0) ⇌ H+ + Palmitate + Glycerophosphoethanolamine  (cytosol)
   Genes: FPHI_RS08440

5. Lysophospholipase L1 (2-acylglycerophosphotidate, n-C16:0) (periplasm) (rxn08799_c0), EC 3.1.1.5
   H2O + 1-hexadecanoyl-sn-glycerol 3-phosphate ⇌ 2 H+ + Glycerol-3-phosphate + Palmitate  (cytosol)
   Genes: FPHI_RS08440

6. Lysophospholipase L2 (2-acylglycerophosphotidate, n-C12:0) (rxn08817_c0), EC 3.1.1.5
   H2O + 2-dodecanoyl-sn-glycerol 3-phosphate ⇌ 2 H+ + Glycerol-3-phosphate + ddca  (cytosol)
   Genes: FPHI_RS08440

7. Lysophospholipase L1 (2-acylglycerophosphotidate, n-C12:0) (periplasm) (rxn08796_c0), EC 3.1.1.5
   H2O + 1-dodecanoyl-sn-glycerol 3-phosphate ⇌ H+ + Glycerol-3-phosphate + ddca  (cytosol)
   Genes: FPHI_RS08440

8. Lysophospholipase L2 (2-acylglycerophosphotidate, n-C18:1) (rxn08823_c0), EC 3.1.1.5
   H2O + 2-octadec-11-enoyl-sn-glycerol 3-phosphate ⇌ 2 H+ + Glycerol-3-phosphate + octadecenoate  (cytosol)
   Genes: FPHI_RS08440

9. Lysophospholipase L1 (2-acylglycerophosphotidate, n-C18:1) (periplasm) (rxn08802_c0), EC 3.1.1.5
   H2O + 1-octadec-11-enoyl-sn-glycerol 3-phosphate ⇌ 2 H+ + Glycerol-3-phosphate + octadecenoate  (cytosol)
   Genes: FPHI_RS08440

10. sn-Glycerol-3-phosphate:NADP+ 2-oxidoreductase (rxn00612_c0), EC 1.1.1.94
   NADP + Glycerol-3-phosphate ⇌ NADPH + H+ + Glycerone-phosphate  (cytosol)
   Genes: FPHI_RS02245

11. sn-Glycerol-3-phosphate:NAD+ 2-oxidoreductase (rxn00611_c0), EC 1.1.1.8, 1.1.1.94
   NAD + Glycerol-3-phosphate ⇌ NADH + H+ + Glycerone-phosphate  (cytosol)
   Genes: FPHI_RS02245

12. glycerol-3-phosphate acyltransferase (C18:0) (rxn08551_c0), EC 2.3.1.15
   H+ + Glycerol-3-phosphate + Octadecanoyl-ACP → ACP + 1-octadecanoyl-sn-glycerol 3-phosphate  (cytosol)
   Genes: FPHI_RS07020 and FPHI_RS07830

13. Lysophospholipase L1 (2-acylglycerophosphotidate, n-C18:0) (periplasm) (rxn08801_c0), EC 3.1.1.5
   H2O + 1-octadecanoyl-sn-glycerol 3-phosphate ⇌ H+ + Glycerol-3-phosphate + ocdca  (cytosol)
   Genes: FPHI_RS08440

14. Phosphatidylglycerol synthase (n-C16:0) (rxn09111_c0), EC 2.7.8.5
   Glycerol-3-phosphate + CDP-1,2-dihexadecanoylglycerol ⇌ CMP + Phosphatidylglycerophosphate dihexadecanoyl  (cytosol)
   Genes: FPHI_RS03030 and FPHI_RS05790

15. phosphatidylglycerol phosphate phosphatase (n-C16:0) (rxn09104_c0), EC 3.1.3.27
   H2O + Phosphatidylglycerophosphate dihexadecanoyl → Phosphate + H+ + Phosphatidylglycerol dihexadecanoyl  (cytosol)
   Genes: FPHI_RS02145

16. Phosphatidylglycerol synthase (n-C18:1) (rxn09114_c0), EC 2.7.8.5
   Glycerol-3-phosphate + CDP-1,2-dioctadec-11-enoylglycerol ⇌ CMP + Phosphatidylglycerophosphate dioctadec-11-enoyl  (cytosol)
   Genes: FPHI_RS03030 and FPHI_RS05790

17. phosphatidylglycerol phosphate phosphatase (n-C18:1) (rxn09107_c0), EC 3.1.3.27
   H2O + Phosphatidylglycerophosphate dioctadec-11-enoyl → Phosphate + H+ + Phosphatidylglycerol dioctadec-11-enoyl  (cytosol)
   Genes: FPHI_RS02145

18. Lysophospholipase L2 (2-acylglycerophosphotidate, n-C18:0) (rxn08822_c0), EC 3.1.1.5
   H2O + 2-octadecanoyl-sn-glycerol 3-phosphate ⇌ 2 H+ + Glycerol-3-phosphate + ocdca  (cytosol)
   Genes: FPHI_RS08440

19. Lysophospholipase L2 (2-acylglycerophosphotidate, n-C16:1) (rxn08821_c0), EC 3.1.1.5
   H2O + 2-hexadec-9-enoyl-sn-glycerol 3-phosphate ⇌ 2 H+ + Glycerol-3-phosphate + hexadecenoate  (cytosol)
   Genes: FPHI_RS08440

20. glycerol-3-phosphate acyltransferase (C12:0) (rxn08546_c0), EC 2.3.1.15
   Glycerol-3-phosphate + Dodecanoyl-ACP → ACP + 1-dodecanoyl-sn-glycerol 3-phosphate  (cytosol)
   Genes: FPHI_RS07020 and FPHI_RS07830

21. 1-tetradecanoyl-sn-glycerol 3-phosphate O-acyltransferase (n-C12:0) (rxn08083_c0), EC 2.3.1.51
   H+ + Dodecanoyl-ACP + 1-dodecanoyl-sn-glycerol 3-phosphate → ACP + 1,2-didodecanoyl-sn-glycerol 3-phosphate  (cytosol)
   Genes: FPHI_RS03425

22. CDP-diacylglycerol synthetase (n-C12:0) (rxn08306_c0), EC 2.7.7.41
   CTP + 1,2-didodecanoyl-sn-glycerol 3-phosphate ⇌ PPi + H+ + CDP-1,2-didodecanoylglycerol  (cytosol)
   Genes: FPHI_RS03040

23. Phosphatidylserine syntase (n-C12:0) (rxn09205_c0), EC 2.7.8.8
   L-Serine + CDP-1,2-didodecanoylglycerol → CMP + 2 H+ + phosphatidylserine didodecanoyl  (cytosol)
   Genes: FPHI_RS02410

24. Phosphatidylserine decarboxylase (n-C12:0) (rxn09197_c0), EC 4.1.1.65
   2 H+ + phosphatidylserine didodecanoyl ⇌ CO2 + phosphatidylethanolamine didodecanoyl  (cytosol)
   Genes: FPHI_RS01845

25. Phosphatidylglycerol synthase (n-C12:0) (rxn09108_c0), EC 2.7.8.5
   Glycerol-3-phosphate + CDP-1,2-didodecanoylglycerol ⇌ CMP + Phosphatidylglycerophosphate didodecanoyl  (cytosol)
   Genes: FPHI_RS03030 and FPHI_RS05790

26. phosphatidylglycerol phosphate phosphatase (n-C14:0) (rxn09101_c0), EC 3.1.3.27
   H2O + Phosphatidylglycerophosphate didodecanoyl → Phosphate + H+ + Phosphatidylglycerol didodecanoyl  (cytosol)
   Genes: FPHI_RS02145

27. diacylglycerol kinase (n-C12:0) (rxn08294_c0), EC 2.7.1.107
   ATP + 1,2-Diacyl-sn-glycerol didodecanoyl ⇌ ADP + 1,2-didodecanoyl-sn-glycerol 3-phosphate  (cytosol)
   Genes: FPHI_RS03800

28. Phosphatidylglycerol synthase (n-C18:0) (rxn09113_c0), EC 2.7.8.5
   Glycerol-3-phosphate + CDP-1,2-dioctadecanoylglycerol ⇌ CMP + Phosphatidylglycerophosphate dioctadecanoyl  (cytosol)
   Genes: FPHI_RS03030 and FPHI_RS05790

29. phosphatidylglycerol phosphate phosphatase (n-C18:0) (rxn09106_c0), EC 3.1.3.27
   H2O + Phosphatidylglycerophosphate dioctadecanoyl → Phosphate + H+ + Phosphatidylglycerol dioctadecanoyl  (cytosol)
   Genes: FPHI_RS02145

30. Lysophospholipase L2 (2-acylglycerophosphotidate, n-C16:0) (rxn08820_c0), EC 3.1.1.5
   H2O + 2-hexadecanoyl-sn-glycerol 3-phosphate ⇌ 2 H+ + Glycerol-3-phosphate + Palmitate  (cytosol)
   Genes: FPHI_RS08440

31. glycerol-3-phosphate acyltransferase (C14:0) (rxn08547_c0), EC 2.3.1.15
   Glycerol-3-phosphate + Myristoyl-ACP → ACP + 1-tetradecanoyl-sn-glycerol 3-phosphate  (cytosol)
   Genes: FPHI_RS07020 and FPHI_RS07830

32. 1-tetradecanoyl-sn-glycerol 3-phosphate O-acyltransferase (n-C14:0) (rxn08084_c0), EC 2.3.1.51
   H+ + Myristoyl-ACP + 1-tetradecanoyl-sn-glycerol 3-phosphate → ACP + 1,2-ditetradecanoyl-sn-glycerol 3-phosphate  (cytosol)
   Genes: FPHI_RS03425

33. CDP-diacylglycerol synthetase (n-C14:0) (rxn08307_c0), EC 2.7.7.41
   CTP + 1,2-ditetradecanoyl-sn-glycerol 3-phosphate ⇌ PPi + H+ + CDP-1,2-ditetradecanoylglycerol  (cytosol)
   Genes: FPHI_RS03040

34. Phosphatidylserine syntase (n-C14:0) (rxn09206_c0), EC 2.7.8.8
   L-Serine + CDP-1,2-ditetradecanoylglycerol → CMP + 2 H+ + phosphatidylserine ditetradecanoyl  (cytosol)
   Genes: FPHI_RS02410

35. Phosphatidylserine decarboxylase (n-C14:0) (rxn09198_c0), EC 4.1.1.65
   2 H+ + phosphatidylserine ditetradecanoyl ⇌ CO2 + phosphatidylethanolamine ditetradecanoyl  (cytosol)
   Genes: FPHI_RS01845

36. Phosphatidylglycerol synthase (n-C14:0) (rxn09109_c0), EC 2.7.8.5
   Glycerol-3-phosphate + CDP-1,2-ditetradecanoylglycerol ⇌ CMP + Phosphatidylglycerophosphate ditetradecanoyl  (cytosol)
   Genes: FPHI_RS03030 and FPHI_RS05790

37. phosphatidylglycerol phosphate phosphatase (n-C14:0) (rxn09102_c0), EC 3.1.3.27
   H2O + Phosphatidylglycerophosphate ditetradecanoyl → Phosphate + H+ + Phosphatidylglycerol ditetradecanoyl  (cytosol)
   Genes: FPHI_RS02145

38. diacylglycerol kinase (n-C14:0) (rxn08295_c0), EC 2.7.1.107
   ATP + 1,2-Diacyl-sn-glycerol ditetradecanoyl ⇌ ADP + 1,2-ditetradecanoyl-sn-glycerol 3-phosphate  (cytosol)
   Genes: FPHI_RS03800

39. Lysophospholipase L1 (2-acylglycerophosphotidate, n-C14:0) (periplasm) (rxn08797_c0), EC 3.1.1.5
   H2O + 1-tetradecanoyl-sn-glycerol 3-phosphate ⇌ H+ + Glycerol-3-phosphate + Myristic acid  (cytosol)
   Genes: FPHI_RS08440

40. glycerol-3-phosphate acyltransferase (C18:1) (rxn08552_c0), EC 2.3.1.15
   2 H+ + Glycerol-3-phosphate + Octadecenoyl-ACP → ACP + 1-octadec-11-enoyl-sn-glycerol 3-phosphate  (cytosol)
   Genes: FPHI_RS07020 and FPHI_RS07830

41. 1-octadec-7-enoyl-sn-glycerol 3-phosphate O-acyltransferase (n-C18:1) (rxn08089_c0), EC 2.3.1.51
   H+ + Octadecenoyl-ACP + 1-octadec-11-enoyl-sn-glycerol 3-phosphate → ACP + 1,2-dioctadec-11-enoyl-sn-glycerol 3-phosphate  (cytosol)
   Genes: FPHI_RS03425

42. diacylglycerol kinase (n-C18:1) (rxn08300_c0), EC 2.7.1.107
   ATP + 1,2-Diacyl-sn-glycerol dioctadec-11-enoyl ⇌ ADP + 1,2-dioctadec-11-enoyl-sn-glycerol 3-phosphate  (cytosol)
   Genes: FPHI_RS03800

43. CDP-diacylglycerol synthetase (n-C18:1) (rxn08312_c0), EC 2.7.7.41
   CTP + 1,2-dioctadec-11-enoyl-sn-glycerol 3-phosphate ⇌ PPi + H+ + CDP-1,2-dioctadec-11-enoylglycerol  (cytosol)
   Genes: FPHI_RS03040

44. Phosphatidylserine syntase (n-C18:1) (rxn09211_c0), EC 2.7.8.8
   L-Serine + CDP-1,2-dioctadec-11-enoylglycerol → CMP + 2 H+ + phosphatidylserine dioctadec-11-enoyl  (cytosol)
   Genes: FPHI_RS02410

45. Phosphatidylserine decarboxylase (n-C18:1) (rxn09203_c0), EC 4.1.1.65
   2 H+ + phosphatidylserine dioctadec-11-enoyl ⇌ CO2 + phosphatidylethanolamine dioctadec-11-enoyl  (cytosol)
   Genes: FPHI_RS01845

46. Phosphatidylglycerol synthase (n-C14:1) (rxn09110_c0), EC 2.7.8.5
   Glycerol-3-phosphate + CDP-1,2-ditetradec-7-enoylglycerol ⇌ CMP + Phosphatidylglycerophosphate ditetradec-7-enoyl  (cytosol)
   Genes: FPHI_RS03030 and FPHI_RS05790

47. phosphatidylglycerol phosphate phosphatase (n-C14:1) (rxn09103_c0), EC 3.1.3.27
   H2O + Phosphatidylglycerophosphate ditetradec-7-enoyl → Phosphate + H+ + Phosphatidylglycerol ditetradec-7-enoyl  (cytosol)
   Genes: FPHI_RS02145

48. CTP:sn-glycerol-3-phosphate cytidylyltransferase (rxn00621_c0), EC 2.7.7.39
   CTP + Glycerol-3-phosphate ⇌ PPi + CDPglycerol  (cytosol)
   Genes: FPHI_RS07655

49. Lysophospholipase L2 (2-acylglycerophosphotidate, n-C14:0) (rxn08818_c0), EC 3.1.1.5
   H2O + 2-tetradecanoyl-sn-glycerol 3-phosphate ⇌ 2 H+ + Glycerol-3-phosphate + Myristic acid  (cytosol)
   Genes: FPHI_RS08440

50. glycerol-3-phosphate acyltransferase (C14:1) (rxn08548_c0), EC 2.3.1.15
   2 H+ + Glycerol-3-phosphate + Tetradecenoyl-ACP → ACP + 1-tetradec-7-enoyl-sn-glycerol 3-phosphate  (cytosol)
   Genes: FPHI_RS07020 and FPHI_RS07830

51. Lysophospholipase L1 (2-acylglycerophosphotidate, n-C14:1) (periplasm) (rxn08798_c0), EC 3.1.1.5
   H2O + 1-tetradec-7-enoyl-sn-glycerol 3-phosphate → 2 H+ + Glycerol-3-phosphate + tetradecenoate  (cytosol)
   Genes: FPHI_RS08440

52. glycerol-3-phosphate acyltransferase (C16:1) (rxn08550_c0), EC 2.3.1.15
   2 H+ + Glycerol-3-phosphate + Hexadecenoyl-ACP → ACP + 1-hexadec-9-enoyl-sn-glycerol 3-phosphate  (cytosol)
   Genes: FPHI_RS07020 and FPHI_RS07830

53. 1-hexadec-7-enoyl-sn-glycerol 3-phosphate O-acyltransferase (n-C16:1) (rxn08087_c0), EC 2.3.1.51
   H+ + Hexadecenoyl-ACP + 1-hexadec-9-enoyl-sn-glycerol 3-phosphate → ACP + 1,2-dihexadec-9-enoyl-sn-glycerol 3-phosphate  (cytosol)
   Genes: FPHI_RS03425

54. CDP-diacylglycerol synthetase (n-C16:1) (rxn08310_c0), EC 2.7.7.41
   CTP + 1,2-dihexadec-9-enoyl-sn-glycerol 3-phosphate ⇌ PPi + H+ + CDP-1,2-dihexadec-9-enoylglycerol  (cytosol)
   Genes: FPHI_RS03040

55. Phosphatidylserine syntase (n-C16:1) (rxn09209_c0), EC 2.7.8.8
   L-Serine + CDP-1,2-dihexadec-9-enoylglycerol → CMP + 2 H+ + phosphatidylserine dihexadec-9-enoyl  (cytosol)
   Genes: FPHI_RS02410

56. Phosphatidylserine decarboxylase (n-C16:1) (rxn09201_c0), EC 4.1.1.65
   2 H+ + phosphatidylserine dihexadec-9-enoyl ⇌ CO2 + phosphatidylethanolamine dihexadec-9enoyl  (cytosol)
   Genes: FPHI_RS01845

57. Phosphatidylglycerol synthase (n-C16:1) (rxn09112_c0), EC 2.7.8.5
   Glycerol-3-phosphate + CDP-1,2-dihexadec-9-enoylglycerol ⇌ CMP + Phosphatidylglycerophosphate dihexadec-9-enoyl  (cytosol)
   Genes: FPHI_RS03030 and FPHI_RS05790

58. phosphatidylglycerol phosphate phosphatase (n-C16:1) (rxn09105_c0), EC 3.1.3.27
   H2O + Phosphatidylglycerophosphate dihexadec-9-enoyl → Phosphate + H+ + Phosphatidylglycerol dihexadec-9-enoyl  (cytosol)
   Genes: FPHI_RS02145

59. diacylglycerol kinase (n-C16:1) (rxn08298_c0), EC 2.7.1.107
   ATP + 1,2-Diacyl-sn-glycerol dihexadec-9-enoyl ⇌ ADP + 1,2-dihexadec-9-enoyl-sn-glycerol 3-phosphate  (cytosol)
   Genes: FPHI_RS03800

60. Lysophospholipase L1 (2-acylglycerophosphotidate, n-C16:1) (periplasm) (rxn08800_c0), EC 3.1.1.5
   H2O + 1-hexadec-9-enoyl-sn-glycerol 3-phosphate ⇌ 2 H+ + Glycerol-3-phosphate + hexadecenoate  (cytosol)
   Genes: FPHI_RS08440

61. glycerol-3-phosphate acyltransferase (C16:0) (rxn08549_c0), EC 2.3.1.15
   2 H+ + Glycerol-3-phosphate + Palmitoyl-ACP → ACP + 1-hexadecanoyl-sn-glycerol 3-phosphate  (cytosol)
   Genes: FPHI_RS07020 and FPHI_RS07830

62. 1-hexadecanoyl-sn-glycerol 3-phosphate O-acyltransferase (n-C16:0) (rxn08086_c0), EC 2.3.1.51
   H+ + Palmitoyl-ACP + 1-hexadecanoyl-sn-glycerol 3-phosphate → ACP + 1,2-dihexadecanoyl-sn-glycerol 3-phosphate  (cytosol)
   Genes: FPHI_RS03425

63. diacylglycerol kinase (n-C16:0) (rxn08297_c0), EC 2.7.1.107
   ATP + 1,2-Diacyl-sn-glycerol dihexadecanoyl ⇌ ADP + 1,2-dihexadecanoyl-sn-glycerol 3-phosphate  (cytosol)
   Genes: FPHI_RS03800

64. CDP-diacylglycerol synthetase (n-C16:0) (rxn08309_c0), EC 2.7.7.41
   CTP + 1,2-dihexadecanoyl-sn-glycerol 3-phosphate ⇌ PPi + H+ + CDP-1,2-dihexadecanoylglycerol  (cytosol)
   Genes: FPHI_RS03040

65. Phosphatidylserine syntase (n-C16:0) (rxn09208_c0), EC 2.7.8.8
   L-Serine + CDP-1,2-dihexadecanoylglycerol → CMP + 2 H+ + phosphatidylserine dihexadecanoyl  (cytosol)
   Genes: FPHI_RS02410

66. Phosphatidylserine decarboxylase (n-C16:0) (rxn09200_c0), EC 4.1.1.65
   2 H+ + phosphatidylserine dihexadecanoyl ⇌ CO2 + phosphatidylethanolamine dihexadecanoyl  (cytosol)
   Genes: FPHI_RS01845

67. Lysophospholipase L1 (2-acylglycerophosphoglycerol, n-C16:1) (periplasm) (rxn08814_c0), EC 3.1.1.5
   H2O + 1-Acyl-sn-glycero-3-phosphoglycerol hexadec-9-enoyl ⇌ H+ + Glycerophosphoglycerol + hexadecenoate  (cytosol)
   Genes: FPHI_RS08440

68. Glycerophosphodiester phosphodiesterase (Glycerophosphoglycerol) (rxn08669_c0), EC 3.1.4.46
   H2O + Glycerophosphoglycerol → H+ + Glycerol-3-phosphate + Glycerol  (cytosol)
   Genes: FPHI_RS00995 and FPHI_RS07775

69. Lysophospholipase L2 (2-acylglycerophosphoglycerol, n-C12:0) (rxn08845_c0), EC 3.1.1.5
   H2O + 2-Acyl-sn-glycero-3-phosphoglycerol dodecanoyl ⇌ H+ + ddca + Glycerophosphoglycerol  (cytosol)
   Genes: FPHI_RS08440

70. Lysophospholipase L1 (2-acylglycerophosphoethanolamine, n-C12:0) (periplasm) (rxn08803_c0), EC 3.1.1.5
   H2O + 1-Acyl-sn-glycero-3-phosphoethanolamine dodecanoyl ⇌ H+ + Glycerophosphoethanolamine + ddca  (cytosol)
   Genes: FPHI_RS08440

71. Lysophospholipase L2 (2-acylglycerophosphoethanolamine, n-C18:1) (rxn08844_c0), EC 3.1.1.5
   H2O + 2-Acyl-sn-glycero-3-phosphoethanolamine octadec-11-enoyl ⇌ H+ + Glycerophosphoethanolamine + octadecenoate  (cytosol)
   Genes: FPHI_RS08440

72. Lysophospholipase L2 (2-acylglycerophosphoethanolamine, n-C14:0) (rxn08839_c0), EC 3.1.1.5
   H2O + 2-Acyl-sn-glycero-3-phosphoethanolamine tetradecanoyl ⇌ H+ + Glycerophosphoethanolamine + Myristic acid  (cytosol)
   Genes: FPHI_RS08440

73. Lysophospholipase L2 (2-acylglycerophosphoethanolamine, n-C18:0) (rxn08843_c0), EC 3.1.1.5
   H2O + 2-Acyl-sn-glycero-3-phosphoethanolamine (n-C18:0) ⇌ H+ + Glycerophosphoethanolamine + ocdca  (cytosol)
   Genes: FPHI_RS08440

74. Lysophospholipase L1 (2-acylglycerophosphoethanolamine, n-C14:0) (periplasm) (rxn08804_c0), EC 3.1.1.5
   H2O + 1-Acyl-sn-glycero-3-phosphoethanolamine tetradecanoyl ⇌ H+ + Glycerophosphoethanolamine + Myristic acid  (cytosol)
   Genes: FPHI_RS08440

75. sn-Glycero-3-phosphoethanolamine glycerophosphohydrolase (rxn01073_c0), EC 3.1.4.2, 3.1.4.46
   H2O + Glycerophosphoethanolamine → H+ + Glycerol-3-phosphate + Aminoethanol  (cytosol)
   Genes: FPHI_RS07775 and FPHI_RS00995

76. Lysophospholipase L1 (2-acylglycerophosphoethanolamine, n-C16:0) (periplasm) (rxn08806_c0), EC 3.1.1.5
   H2O + 1-Acyl-sn-glycero-3-phosphoethanolamine hexadecanoyl ⇌ H+ + Palmitate + Glycerophosphoethanolamine  (cytosol)
   Genes: FPHI_RS08440

77. Lysophospholipase L1 (2-acylglycerophosphoglycerol, n-C16:0) (periplasm) (rxn08813_c0), EC 3.1.1.5
   H2O + 1-Acyl-sn-glycero-3-phosphoglycerol hexadecanoyl ⇌ H+ + Palmitate + Glycerophosphoglycerol  (cytosol)
   Genes: FPHI_RS08440

78. Lysophospholipase L2 (2-acylglycerophosphoglycerol, n-C16:0) (rxn08848_c0), EC 3.1.1.5
   H2O + 2-Acyl-sn-glycero-3-phosphoglycerol hexadecanoyl ⇌ H+ + Palmitate + Glycerophosphoglycerol  (cytosol)
   Genes: FPHI_RS08440

79. Lysophospholipase L1 (2-acylglycerophosphoglycerol, n-C18:0) (periplasm) (rxn08815_c0), EC 3.1.1.5
   H2O + 1-Acyl-sn-glycero-3-phosphoglycerol octadecanoyl ⇌ H+ + ocdca + Glycerophosphoglycerol  (cytosol)
   Genes: FPHI_RS08440

80. Lysophospholipase L2 (2-acylglycerophosphoglycerol, n-C18:0) (rxn08850_c0), EC 3.1.1.5
   H2O + 2-Acyl-sn-glycero-3-phosphoglycerol octadecanoyl ⇌ H+ + ocdca + Glycerophosphoglycerol  (cytosol)
   Genes: FPHI_RS08440

81. Lysophospholipase L1 (2-acylglycerophosphoglycerol, n-C14:1) (periplasm) (rxn08812_c0), EC 3.1.1.5
   H2O + 1-Acyl-sn-glycero-3-phosphoglycerol tetradec-7-enoyl ⇌ H+ + Glycerophosphoglycerol + tetradecenoate  (cytosol)
   Genes: FPHI_RS08440

82. Lysophospholipase L2 (2-acylglycerophosphoglycerol, n-C14:0) (rxn08846_c0), EC 3.1.1.5
   H2O + 2-Acyl-sn-glycero-3-phosphoglycerol tetradecanoyl ⇌ H+ + Glycerophosphoglycerol + Myristic acid  (cytosol)
   Genes: FPHI_RS08440

83. Lysophospholipase L2 (2-acylglycerophosphoglycerol, n-C18:1) (rxn08851_c0), EC 3.1.1.5
   H2O + 2-Acyl-sn-glycero-3-phosphoglycerol octadec-11-enoyl ⇌ H+ + Glycerophosphoglycerol + octadecenoate  (cytosol)
   Genes: FPHI_RS08440

84. Lysophospholipase L1 (2-acylglycerophosphoglycerol, n-C12:0) (periplasm) (rxn08810_c0), EC 3.1.1.5
   H2O + 1-Acyl-sn-glycero-3-phosphoglycerol dodecanoyl ⇌ H+ + ddca + Glycerophosphoglycerol  (cytosol)
   Genes: FPHI_RS08440

85. Lysophospholipase L1 (2-acylglycerophosphoglycerol, n-C14:0) (periplasm) (rxn08811_c0), EC 3.1.1.5
   H2O + 1-Acyl-sn-glycero-3-phosphoglycerol tetradecanoyl ⇌ H+ + Glycerophosphoglycerol + Myristic acid  (cytosol)
   Genes: FPHI_RS08440

86. Lysophospholipase L1 (2-acylglycerophosphoglycerol, n-C18:1) (periplasm) (rxn08816_c0), EC 3.1.1.5
   H2O + 1-Acyl-sn-glycero-3-phosphoglycerol octadec-11-enoyl ⇌ H+ + Glycerophosphoglycerol + octadecenoate  (cytosol)
   Genes: FPHI_RS08440

87. Lysophospholipase L2 (2-acylglycerophosphoglycerol, n-C16:1) (rxn08849_c0), EC 3.1.1.5
   H2O + 2-Acyl-sn-glycero-3-phosphoglycerol hexadec-9-enoyl ⇌ H+ + Glycerophosphoglycerol + hexadecenoate  (cytosol)
   Genes: FPHI_RS08440

88. Lysophospholipase L2 (2-acylglycerophosphoethanolamine, n-C16:1) (rxn08842_c0), EC 3.1.1.5
   H2O + 2-Acyl-sn-glycero-3-phosphoethanolamine hexadec-9-enoyl ⇌ H+ + Glycerophosphoethanolamine + hexadecenoate  (cytosol)
   Genes: FPHI_RS08440

89. Lysophospholipase L1 (2-acylglycerophosphoethanolamine, n-C14:1) (periplasm) (rxn08805_c0), EC 3.1.1.5
   H2O + 1-Acyl-sn-glycero-3-phosphoethanolamine tetradec-7-enoyl ⇌ H+ + Glycerophosphoethanolamine + tetradecenoate  (cytosol)
   Genes: FPHI_RS08440

90. 1-tetradec-7-enoyl-sn-glycerol 3-phosphate O-acyltransferase (n-C14:1) (rxn08085_c0), EC 2.3.1.51
   H+ + Tetradecenoyl-ACP + 1-tetradec-7-enoyl-sn-glycerol 3-phosphate → ACP + 1,2-ditetradec-7-enoyl-sn-glycerol 3-phosphate  (cytosol)
   Genes: FPHI_RS03425

91. diacylglycerol kinase (n-C14:1) (rxn08296_c0), EC 2.7.1.107
   ATP + 1,2-Diacyl-sn-glycerol ditetradec-7-enoyl ⇌ ADP + 1,2-ditetradec-7-enoyl-sn-glycerol 3-phosphate  (cytosol)
   Genes: FPHI_RS03800

92. CDP-diacylglycerol synthetase (n-C14:1) (rxn08308_c0), EC 2.7.7.41
   CTP + 1,2-ditetradec-7-enoyl-sn-glycerol 3-phosphate ⇌ PPi + H+ + CDP-1,2-ditetradec-7-enoylglycerol  (cytosol)
   Genes: FPHI_RS03040

93. Phosphatidylserine syntase (n-C14:1) (rxn09207_c0), EC 2.7.8.8
   L-Serine + CDP-1,2-ditetradec-7-enoylglycerol → CMP + 2 H+ + phosphatidylserine ditetradec-7-enoyl  (cytosol)
   Genes: FPHI_RS02410

94. Phosphatidylserine decarboxylase (n-C14:1) (rxn09199_c0), EC 4.1.1.65
   2 H+ + phosphatidylserine ditetradec-7-enoyl ⇌ CO2 + phosphatidylethanolamine ditetradec-7-enoyl  (cytosol)
   Genes: FPHI_RS01845

95. 1-octadecanoyl-sn-glycerol 3-phosphate O-acyltransferase (n-C18:0) (rxn08088_c0), EC 2.3.1.51
   2 H+ + Octadecanoyl-ACP + 1-octadecanoyl-sn-glycerol 3-phosphate → ACP + 1,2-dioctadecanoyl-sn-glycerol 3-phosphate  (cytosol)
   Genes: FPHI_RS03425

96. CDP-diacylglycerol synthetase (n-C18:0) (rxn08311_c0), EC 2.7.7.41
   CTP + 1,2-dioctadecanoyl-sn-glycerol 3-phosphate ⇌ PPi + H+ + CDP-1,2-dioctadecanoylglycerol  (cytosol)
   Genes: FPHI_RS03040

97. Phosphatidylserine syntase (n-C18:0) (rxn09210_c0), EC 2.7.8.8
   L-Serine + CDP-1,2-dioctadecanoylglycerol → CMP + 2 H+ + phosphatidylserine dioctadecanoyl  (cytosol)
   Genes: FPHI_RS02410

98. Phosphatidylserine decarboxylase (n-C18:0) (rxn09202_c0), EC 4.1.1.65
   2 H+ + phosphatidylserine dioctadecanoyl ⇌ CO2 + phosphatidylethanolamine dioctadecanoyl  (cytosol)
   Genes: FPHI_RS01845

99. diacylglycerol kinase (n-C18:0) (rxn08299_c0), EC 2.7.1.107
   ATP + 1,2-Diacyl-sn-glycerol dioctadecanoyl ⇌ ADP + 1,2-dioctadecanoyl-sn-glycerol 3-phosphate  (cytosol)
   Genes: FPHI_RS03800

100. sn-Glycero-3-phosphocholine glycerophosphohydrolase (rxn00758_c0), EC 3.1.4.2, 3.1.4.46
   H2O + Glycerophosphocholine → H+ + Glycerol-3-phosphate + Choline  (cytosol)
   Genes: FPHI_RS00995 and FPHI_RS07775

101. Lysophospholipase L2 (2-acylglycerophosphoglycerol, n-C14:1) (rxn08847_c0), EC 3.1.1.5
   H2O + 2-Acyl-sn-glycero-3-phosphoglycerol tetradec-7-enoyl → H+ + Glycerophosphoglycerol + tetradecenoate  (cytosol)
   Genes: FPHI_RS08440

102. Lysophospholipase L2 (2-acylglycerophosphoethanolamine, n-C14:1) (rxn08840_c0), EC 3.1.1.5
   H2O + 2-Acyl-sn-glycero-3-phosphoethanolamine tetradec-7-enoyl → H+ + Glycerophosphoethanolamine + tetradecenoate  (cytosol)
   Genes: FPHI_RS08440

103. Lysophospholipase L1 (2-acylglycerophosphoethanolamine, n-C18:0) (periplasm) (rxn08808_c0), EC 3.1.1.5
   H2O + H+ + L-2-Lysophosphatidylethanolamine → Glycerophosphoethanolamine + ocdca  (cytosol)
   Genes: FPHI_RS08440

104. Lysophospholipase L2 (2-acylglycerophosphotidate, n-C14:1) (rxn08819_c0), EC 3.1.1.5
   H2O + 2-tetradec-7-enoyl-sn-glycerol 3-phosphate → 2 H+ + Glycerol-3-phosphate + tetradecenoate  (cytosol)
   Genes: FPHI_RS08440

Genes: FPHI_RS08440, FPHI_RS03425, FPHI_RS03800, FPHI_RS03040, FPHI_RS02410, FPHI_RS00995, FPHI_RS07775, FPHI_RS01845, FPHI_RS02145, FPHI_RS02245, FPHI_RS07020, FPHI_RS07830, FPHI_RS03030, FPHI_RS05790, FPHI_RS07655